Organism: Mus musculus
Category: Metabolic
Propagated by homology from PW034897

Summary:
A triglyceride (TG, triacylglycerol, TAG, or triacylglyceride) is an ester derived from glycerol and three fatty acids. Triglycerides are the main constituents of body fat in humans and other animals, as well as vegetable fat. They are also present in the blood to enable the bidirectional transference of adipose fat and blood glucose from the liver, and are a major component of human skin oils. (Wikipedia) De novo biosynthesis of triglycerides is also known as the phosphatidic acid pathway, and it is mainly associated with the liver and adipose tissue. All membrane-localized enzymes are coloured dark green in the image. First, dihydroxyacetone phosphate (or glycerone phosphate) from glycolysis is used by the cytosolic enzyme glycerol-3-phosphate dehydrogenase [NAD(+)] to synthesize sn-glycerol 3-phosphate. Second, the mitochondrial outer membrane enzyme glycerol-3-phosphate acyltransferase esterifies an acyl-group to the sn-1 position of sn-glycerol 3-phosphate to form 1-acyl-sn-glycerol 3-phosphate (lysophosphatidic acid or LPA). The next three steps are localized to the endoplasmic reticulum membrane. The enzyme 1-acyl-sn-glycerol-3-phosphate acyltransferase converts LPA into phosphatidic acid (1,2-diacyl-sn-glycerol 3-phosphate) by esterifying an acyl-group to the sn-2 position of the glycerol backbone. Next, magnesium-dependent phosphatidate phosphatase catalyzes the conversion of phosphatidic acid into diacylglycerol. Last, the enzyme diacylglycerol O-acyltransferase synthesizes triacylglycerol from diacylglycerol and a fatty acyl-CoA.

Proteins:
Glycerol-3-phosphate dehydrogenase [NAD(+)], cytoplasmic (Gpd1, P13707); Glycerol-3-phosphate dehydrogenase [NAD(+)], cytoplasmic (Gpd1, Q5DTS5); Glycerol-3-phosphate acyltransferase; 1-acyl-sn-glycerol-3-phosphate acyltransferase

Genes in the diagram:
Gpam, Agpat1, Lpin1, Dgat1

Metabolites:
Anteisoheptadecanoyl-CoA; Anteisotridecanoyl-CoA; Coenzyme A; DG(20:0/a-17:0/0:0); Dihydroxyacetone phosphate; Eicosanoyl-CoA; Glycerol 3-phosphate; Hydrogen Ion; LysoPA(20:0/0:0); NAD; NADH; PA(20:0/a-17:0); Phosphate; TG(20:0/a-17:0/a-13:0); Water

Reactions among these elements:
1. Dihydroxyacetone phosphate + NADH => Glycerol 3-phosphate + NAD; catalysed by Glycerol-3-phosphate dehydrogenase [NAD(+)], cytoplasmic (Gpd1)
2. Eicosanoyl-CoA + Glycerol 3-phosphate => Coenzyme A + LysoPA(20:0/0:0); catalysed by Glycerol-3-phosphate acyltransferase (Gpam)
3. LysoPA(20:0/0:0) + Anteisoheptadecanoyl-CoA => Coenzyme A + PA(20:0/a-17:0); catalysed by 1-Acyl-sn-glycerol-3-phosphate acyltransferase (Agpat2)
4. PA(20:0/a-17:0) + Water => DG(20:0/a-17:0/0:0) + Phosphate; catalysed by Phosphatidate phosphatase (Lpin1)
5. DG(20:0/a-17:0/0:0) + Anteisotridecanoyl-CoA => TG(20:0/a-17:0/a-13:0) + Coenzyme A; catalysed by Diacylglycerol O-acyltransferase

Pathway: De Novo Triacylglycerol Biosynthesis TG(20:0/a-17:0/a-13:0) (PW142294)